One subsystem of 2020964.0 (lanl/friendlyNets), a genome-scale metabolic model of Bifidobacterium margollesii: 11 reactions and 11 genes.
The model file names no subsystems; reactions are grouped by the subsystem or pathway that their identifiers have in BiGG, VMH, KEGG or MetaCyc, so a group may be only a fragment of its pathway.

reaction | equation | compartment | EC | gene rule | PMID
UDPglucose 4-epimerase | UDP-glucose ⇌ UDP-galactose | cytosol | 5.1.3.2 | WP_101616335.1 or WP_165782689.1 or WP_101617124.1 | -
UDP-D-galactopyranose furanomutase | UDP-galactose ⇌ UDP-D-galacto-1,4-furanose | cytosol | 5.4.99.9 | WP_101615069.1 | -
UDPglucose:alpha-D-galactose-1-phosphate uridylyltransferase | UDP-glucose + D-Galactose 1-phosphate ⇌ UDP-galactose + Glucose-1-phosphate | cytosol | 2.7.7.12 | WP_101617014.1 | -
N-Acetyl-D-galactosamine 6-phosphate amidohydrolase | N-Acetyl-D-galactosamine 6-phosphate + H2O ⇌ D-Galactosamine 6-phosphate + Acetate | cytosol | 3.5.1.25 | WP_101616353.1 | -
a-galactosidase (stachyose) | Stachyose + H2O → Galactose + Melitose | cytosol | 3.2.1.22 | WP_165782690.1 or WP_101614846.1 or WP_101618336.1 | -
melibiose galactohydrolase | Melibiose + H2O ⇌ D-Glucose + Galactose | cytosol | 3.2.1.22 | WP_165782690.1 or WP_101614846.1 or WP_101618336.1 | -
ATP:D-galactose 1-phosphotransferase | ATP + Galactose → ADP + H+ + D-Galactose 1-phosphate | cytosol | 2.7.1.6 | WP_101617013.1 | -
UTP:alpha-D-galactose-1-phosphate uridylyltransferase | D-Galactose 1-phosphate + UTP → PPi + UDP-galactose | cytosol | 2.7.7.10 | WP_101617014.1 | -
Raffinose galactohydrolase | Melitose + H2O → Sucrose + Galactose | cytosol | 3.2.1.22 | WP_165782690.1 or WP_101614846.1 or WP_101618336.1 | -
sucrose glucohydrolase | Sucrose + H2O → D-Glucose + D-Fructose | cytosol | 3.2.1.10, 3.2.1.20, 3.2.1.48 | WP_101615464.1 | -
rxn03838 | Manninotriose + H2O → Galactose + Melibiose | cytosol | 3.2.1.22 | WP_165782690.1 or WP_101614846.1 or WP_101618336.1 | -

Genes: WP_101616335.1, WP_165782689.1, WP_101617124.1, WP_101615464.1, WP_101615069.1, WP_165782690.1, WP_101614846.1, WP_101618336.1, WP_101617014.1, WP_101616353.1, WP_101617013.1

Subsystem: Galactose metabolism